A KEGG organism pathway
Organism: Methanoculleus receptaculi (Prokaryotes > Archaea > Methanobacteriota > Methanoculleus) (part 1 of 2)
Projected from a reference pathway through KEGG orthologs, so not all of it need apply to this organism.

## Reaction sequence 1
Step 1: Pyruvate <=> (S)-2-Acetolactate. (S)-2-Acetolactate + CO2 <=> 2 Pyruvate (R00226, EC 2.2.1.6). Catalysed by acetolactate synthase I/II/III large subunit: ilvB (R6Y96_05725); acetolactate synthase I/III small subunit: ilvN (R6Y96_05730).
Step 2: (S)-2-Acetolactate <=> 3-Hydroxy-3-methyl-2-oxobutanoic acid (R05071, EC 1.1.1.86). Catalysed by ketol-acid reductoisomerase: ilvC (R6Y96_03415).
Step 3: 3-Hydroxy-3-methyl-2-oxobutanoic acid <=> (R)-2,3-Dihydroxy-3-methylbutanoate. (R)-2,3-Dihydroxy-3-methylbutanoate + NADP+ <=> 3-Hydroxy-3-methyl-2-oxobutanoic acid + NADPH + H+ (R04440, EC 1.1.1.86). Catalysed by ketol-acid reductoisomerase: ilvC.
- Alternative to steps 2-3: (S)-2-Acetolactate => (R)-2,3-Dihydroxy-3-methylbutanoate. (R)-2,3-Dihydroxy-3-methylbutanoate + NADP+ <=> (S)-2-Acetolactate + NADPH + H+ (R04439, EC 1.1.1.86). Catalysed by ketol-acid reductoisomerase: ilvC.
Step 4: (R)-2,3-Dihydroxy-3-methylbutanoate <=> 3-Methyl-2-oxobutanoic acid. (R)-2,3-Dihydroxy-3-methylbutanoate <=> 3-Methyl-2-oxobutanoic acid + H2O (R04441, EC 4.2.1.9). Catalysed by dihydroxy-acid dehydratase: ilvD (R6Y96_07285).
Step 5: 3-Methyl-2-oxobutanoic acid <=> L-Valine. L-Valine + 2-Oxoglutarate <=> 3-Methyl-2-oxobutanoic acid + L-Glutamate (R01214, EC 2.6.1.42). Catalysed by branched-chain amino acid aminotransferase: ilvE (R6Y96_04895).
Step 6: New starting compound: 2-Oxobutanoate <=> (S)-2-Aceto-2-hydroxybutanoate. Pyruvate + 2-Oxobutanoate <=> (S)-2-Aceto-2-hydroxybutanoate + CO2 (R08648, EC 2.2.1.6). Catalysed by acetolactate synthase I/II/III large subunit: ilvB; acetolactate synthase I/III small subunit: ilvN.
Step 7: (S)-2-Aceto-2-hydroxybutanoate <=> (R)-3-Hydroxy-3-methyl-2-oxopentanoate (R05069, EC 1.1.1.86). Catalysed by ketol-acid reductoisomerase: ilvC.
Step 8: (R)-3-Hydroxy-3-methyl-2-oxopentanoate <=> (R)-2,3-Dihydroxy-3-methylpentanoate. (R)-2,3-Dihydroxy-3-methylpentanoate + NADP+ <=> (R)-3-Hydroxy-3-methyl-2-oxopentanoate + NADPH + H+ (R05068, EC 1.1.1.86). Catalysed by ketol-acid reductoisomerase: ilvC.
Step 9: (R)-2,3-Dihydroxy-3-methylpentanoate <=> (S)-3-Methyl-2-oxopentanoic acid. (R)-2,3-Dihydroxy-3-methylpentanoate <=> (S)-3-Methyl-2-oxopentanoic acid + H2O (R05070, EC 4.2.1.9). Catalysed by dihydroxy-acid dehydratase: ilvD.
Step 10: (S)-3-Methyl-2-oxopentanoic acid <=> L-Isoleucine. L-Isoleucine + 2-Oxoglutarate <=> (S)-3-Methyl-2-oxopentanoic acid + L-Glutamate (R02199, EC 2.6.1.42). Catalysed by branched-chain amino acid aminotransferase: ilvE.

## Reaction sequence 2
Step 1: L-Aspartate <=> 4-Phospho-L-aspartate. ATP + L-Aspartate <=> ADP + 4-Phospho-L-aspartate (R00480, EC 2.7.2.4). Catalysed by aspartate kinase: R6Y96_01285.
Step 2: 4-Phospho-L-aspartate <=> L-Aspartate 4-semialdehyde. L-Aspartate 4-semialdehyde + Orthophosphate + NADP+ <=> 4-Phospho-L-aspartate + NADPH + H+ (R02291, EC 1.2.1.11). Catalysed by aspartate-semialdehyde dehydrogenase: asd (R6Y96_06800).
Step 3: L-Aspartate 4-semialdehyde <=> (2S,4S)-4-Hydroxy-2,3,4,5-tetrahydrodipicolinate. L-Aspartate 4-semialdehyde + Pyruvate <=> (2S,4S)-4-Hydroxy-2,3,4,5-tetrahydrodipicolinate + H2O (R10147, EC 4.3.3.7). Catalysed by 4-hydroxy-tetrahydrodipicolinate synthase: dapA (R6Y96_06815).
Step 4: (2S,4S)-4-Hydroxy-2,3,4,5-tetrahydrodipicolinate <=> 2,3,4,5-Tetrahydrodipicolinate. 2,3,4,5-Tetrahydrodipicolinate + NAD+ + H2O <=> (2S,4S)-4-Hydroxy-2,3,4,5-tetrahydrodipicolinate + NADH + H+ (R04198, EC 1.17.1.8). Catalysed by 4-hydroxy-tetrahydrodipicolinate reductase: dapB (R6Y96_06810). Alternatively: 2,3,4,5-Tetrahydrodipicolinate + NADP+ + H2O <=> (2S,4S)-4-Hydroxy-2,3,4,5-tetrahydrodipicolinate + NADPH + H+ (R04199, EC 1.17.1.8). Catalysed by 4-hydroxy-tetrahydrodipicolinate reductase: dapB.
Step 5: 2,3,4,5-Tetrahydrodipicolinate <=> LL-2,6-Diaminoheptanedioate. LL-2,6-Diaminoheptanedioate + 2-Oxoglutarate <=> 2,3,4,5-Tetrahydrodipicolinate + L-Glutamate + H2O (R07613, EC 2.6.1.83). Catalysed by LL-diaminopimelate aminotransferase: R6Y96_09945.
Step 6: LL-2,6-Diaminoheptanedioate <=> meso-2,6-Diaminoheptanedioate (R02735, EC 5.1.1.7). Catalysed by diaminopimelate epimerase: dapF (R6Y96_10105).
Step 7: meso-2,6-Diaminoheptanedioate <=> L-Lysine. meso-2,6-Diaminoheptanedioate <=> L-Lysine + CO2 (R00451, EC 4.1.1.20). Catalysed by diaminopimelate decarboxylase: lysA (R6Y96_09940).

## Reaction sequence 3 (genes listed for only part of it)
Step 1: Acetyl-CoA <=> Acetoacetyl-CoA. 2 Acetyl-CoA <=> CoA + Acetoacetyl-CoA (R00238, EC 2.3.1.9). Catalysed by acetyl-CoA C-acetyltransferase: R6Y96_01560.
Step 2: Acetoacetyl-CoA + Acetyl-CoA <=> (S)-3-Hydroxy-3-methylglutaryl-CoA. (S)-3-Hydroxy-3-methylglutaryl-CoA + CoA <=> Acetyl-CoA + H2O + Acetoacetyl-CoA (R01978, EC 2.3.3.10). Catalysed by hydroxymethylglutaryl-CoA synthase: R6Y96_01555.
Step 3: (S)-3-Hydroxy-3-methylglutaryl-CoA <=> (R)-Mevalonate. (R)-Mevalonate + CoA + 2 NADP+ <=> (S)-3-Hydroxy-3-methylglutaryl-CoA + 2 NADPH + 2 H+ (R02082, EC 1.1.1.34). Catalysed by hydroxymethylglutaryl-CoA reductase (NADPH): hmgA (R6Y96_02455).
Step 4: (R)-Mevalonate <=> (R)-5-Phosphomevalonate. ATP + (R)-Mevalonate <=> ADP + (R)-5-Phosphomevalonate (R02245, EC 2.7.1.36). Catalysed by mevalonate kinase: mvk (R6Y96_08740).
Step 5: (R)-5-Phosphomevalonate <=> trans-Anhydromevalonate 5-phosphate. (R)-5-Phosphomevalonate <=> trans-Anhydromevalonate 5-phosphate + H2O (R12894, EC 4.2.1.182). Catalysed by phosphomecalonate degydratase small subunit: R6Y96_07365; phosphomecalonate degydratase large subunit: R6Y96_01585.
Step 6: trans-Anhydromevalonate 5-phosphate <=> Isopentenyl phosphate. trans-Anhydromevalonate 5-phosphate <=> Isopentenyl phosphate + CO2 (R12895, EC 4.1.1.126). Catalysed by flavin prenyltransferase: R6Y96_01575; anhydromevalonate phosphate decarboxylase: R6Y96_01580.
Step 7: From the product of step 3: (R)-Mevalonate <=> (R)-Mevalonate 3-phosphate. Reaction R10779. No gene is listed for this step.
Step 8: (R)-Mevalonate 3-phosphate <=> (R)-Mevalonate 3,5-bisphosphate. Reaction R10780. No gene is listed for this step.
Step 9: (R)-Mevalonate 3,5-bisphosphate <=> Isopentenyl phosphate. Reaction R10781. No gene is listed for this step.
Step 10: Isopentenyl phosphate <=> Isopentenyl diphosphate. ATP + Isopentenyl phosphate <=> ADP + Isopentenyl diphosphate (R10093, EC 2.7.4.26). Catalysed by isopentenyl phosphate kinase: R6Y96_08745.
Step 11: Isopentenyl diphosphate <=> Dimethylallyl diphosphate (R01123, EC 5.3.3.2). Catalysed by isopentenyl-diphosphate Delta-isomerase: fni (R6Y96_08750).

## Reaction sequence 4
Step 1: Chorismate <=> Anthranilate. Chorismate + Ammonia <=> Anthranilate + Pyruvate + H2O (R00985, EC 4.1.3.27). Catalysed by anthranilate synthase component I: R6Y96_01150; anthranilate synthase component II: R6Y96_01145. Alternatively: Chorismate + L-Glutamine <=> Anthranilate + Pyruvate + L-Glutamate (R00986, EC 4.1.3.27). Catalysed by anthranilate synthase component I: R6Y96_01150; anthranilate synthase component II: R6Y96_01145.
Step 2: Anthranilate <=> N-(5-Phospho-D-ribosyl)anthranilate. N-(5-Phospho-D-ribosyl)anthranilate + Diphosphate <=> Anthranilate + 5-Phospho-alpha-D-ribose 1-diphosphate (R01073, EC 2.4.2.18). Catalysed by anthranilate phosphoribosyltransferase: trpD (R6Y96_01140).
Step 3: N-(5-Phospho-D-ribosyl)anthranilate <=> 1-(2-Carboxyphenylamino)-1-deoxy-D-ribulose 5-phosphate (R03509, EC 5.3.1.24). Catalysed by phosphoribosylanthranilate isomerase: R6Y96_00450, R6Y96_01130.
Step 4: 1-(2-Carboxyphenylamino)-1-deoxy-D-ribulose 5-phosphate <=> Indoleglycerol phosphate. 1-(2-Carboxyphenylamino)-1-deoxy-D-ribulose 5-phosphate <=> Indoleglycerol phosphate + CO2 + H2O (R03508, EC 4.1.1.48). Catalysed by indole-3-glycerol phosphate synthase: R6Y96_01135.
Step 5: Indoleglycerol phosphate <=> L-Tryptophan. L-Serine + Indoleglycerol phosphate <=> L-Tryptophan + D-Glyceraldehyde 3-phosphate + H2O (R02722, EC 4.2.1.20). Catalysed by tryptophan synthase alpha chain: trpA (R6Y96_01120); tryptophan synthase beta chain: trpB (R6Y96_01125); tryptophan synthase beta chain: R6Y96_01155.

## Reaction sequence 5
Step 1: 3-Methyl-2-oxobutanoic acid + Acetyl-CoA <=> alpha-Isopropylmalate. alpha-Isopropylmalate + CoA <=> Acetyl-CoA + 3-Methyl-2-oxobutanoic acid + H2O (R01213, EC 2.3.3.13). Catalysed by 2-isopropylmalate synthase: R6Y96_05120.
Step 2: alpha-Isopropylmalate <=> (2R,3S)-3-Isopropylmalate. alpha-Isopropylmalate <=> 2-Isopropylmaleate + H2O (R03968, EC 4.2.1.33). Catalysed by 3-isopropylmalate/(R)-2-methylmalate dehydratase large subunit: R6Y96_00105; 3-isopropylmalate/(R)-2-methylmalate dehydratase small subunit: R6Y96_00100. Then: (2R,3S)-3-Isopropylmalate <=> 2-Isopropylmaleate + H2O (R04001, EC 4.2.1.33). Catalysed by 3-isopropylmalate/(R)-2-methylmalate dehydratase large subunit: R6Y96_00105; 3-isopropylmalate/(R)-2-methylmalate dehydratase small subunit: R6Y96_00100.
Step 3: (2R,3S)-3-Isopropylmalate => 4-Methyl-2-oxopentanoate. (2R,3S)-3-Isopropylmalate + NAD+ <=> (2S)-2-Isopropyl-3-oxosuccinate + NADH + H+ (R04426, EC 1.1.1.85). Catalysed by 3-isopropylmalate dehydrogenase: R6Y96_00095. Then: 4-Methyl-2-oxopentanoate + CO2 <=> (2S)-2-Isopropyl-3-oxosuccinate (R01652). Non-enzymatic.

## Reaction sequence 6
Step 1: D-Glucose 1-phosphate <=> dTDP-glucose. dTTP + D-Glucose 1-phosphate <=> Diphosphate + dTDP-glucose (R02328, EC 2.7.7.24). Catalysed by glucose-1-phosphate thymidylyltransferase: R6Y96_03630, R6Y96_04555; UDP-N-acetylglucosamine diphosphorylase / glucose-1-phosphate thymidylyltransferase / UDP-N-acetylgalactosamine diphosphorylase / glucosamine-1-phosphate N-acetyltransferase / galactosamine-1-phosphate N-acetyltransferase: R6Y96_03625.
Step 2: dTDP-glucose <=> dTDP-4-oxo-6-deoxy-D-glucose. dTDP-glucose <=> dTDP-4-oxo-6-deoxy-D-glucose + H2O (R06513, EC 4.2.1.46). Catalysed by dTDP-glucose 4,6-dehydratase: rfbB (R6Y96_04565).
Step 3: dTDP-4-oxo-6-deoxy-D-glucose <=> dTDP-4-dehydro-beta-L-rhamnose (R06514, EC 5.1.3.13). Catalysed by dTDP-4-dehydrorhamnose 3,5-epimerase: R6Y96_04570.
Step 4: dTDP-4-dehydro-beta-L-rhamnose <=> dTDP-L-rhamnose. dTDP-L-rhamnose + NADP+ <=> dTDP-4-dehydro-beta-L-rhamnose + NADPH + H+ (R02777, EC 1.1.1.133). Catalysed by dTDP-4-dehydrorhamnose reductase: rfbD (R6Y96_04560).

## Reaction sequence 7
Step 1: Dimethylallyl diphosphate + Isopentenyl diphosphate <=> Geranyl diphosphate. Dimethylallyl diphosphate + Isopentenyl diphosphate <=> Diphosphate + Geranyl diphosphate (R01658, EC 2.5.1.1). Catalysed by geranylgeranyl diphosphate synthase, type I: R6Y96_08760.
Step 2: Geranyl diphosphate + Isopentenyl diphosphate <=> trans,trans-Farnesyl diphosphate. Geranyl diphosphate + Isopentenyl diphosphate <=> Diphosphate + trans,trans-Farnesyl diphosphate (R02003, EC 2.5.1.10). Catalysed by geranylgeranyl diphosphate synthase, type I: R6Y96_08760.
Step 3: trans,trans-Farnesyl diphosphate + Isopentenyl diphosphate <=> Geranylgeranyl diphosphate. trans,trans-Farnesyl diphosphate + Isopentenyl diphosphate <=> Diphosphate + Geranylgeranyl diphosphate (R02061, EC 2.5.1.29). Catalysed by geranylgeranyl diphosphate synthase, type I: R6Y96_08760.

## Reaction sequence 8 (genes listed for only part of it)
Step 1: 5-Phospho-alpha-D-ribose 1-diphosphate <=> 1-(5-Phospho-D-ribosyl)-ATP. 1-(5-Phospho-D-ribosyl)-ATP + Diphosphate <=> ATP + 5-Phospho-alpha-D-ribose 1-diphosphate (R01071, EC 2.4.2.17). Catalysed by ATP phosphoribosyltransferase: hisG (R6Y96_02440), hisG (R6Y96_04735).
Step 2: 1-(5-Phospho-D-ribosyl)-ATP <=> Phosphoribosyl-AMP. 1-(5-Phospho-D-ribosyl)-ATP + H2O <=> Phosphoribosyl-AMP + Diphosphate (R04035, EC 3.6.1.31). Catalysed by phosphoribosyl-ATP pyrophosphohydrolase: hisE (R6Y96_08545).
Step 3: Phosphoribosyl-AMP <=> 5-(5-Phospho-D-ribosylaminoformimino)-1-(5-phosphoribosyl)-imidazole-4-carboxamide. Phosphoribosyl-AMP + H2O <=> 5-(5-Phospho-D-ribosylaminoformimino)-1-(5-phosphoribosyl)-imidazole-4-carboxamide (R04037, EC 3.5.4.19). Catalysed by phosphoribosyl-AMP cyclohydrolase: hisI (R6Y96_00395).
Step 4: 5-(5-Phospho-D-ribosylaminoformimino)-1-(5-phosphoribosyl)-imidazole-4-carboxamide <=> N-(5'-Phospho-D-1'-ribulosylformimino)-5-amino-1-(5''-phospho-D-ribosyl)-4-imidazolecarboxamide (R04640, EC 5.3.1.16). Catalysed by phosphoribosylformimino-5-aminoimidazole carboxamide ribotide isomerase: hisA (R6Y96_04740), R6Y96_08965.
Step 5: N-(5'-Phospho-D-1'-ribulosylformimino)-5-amino-1-(5''-phospho-D-ribosyl)-4-imidazolecarboxamide <=> D-erythro-1-(Imidazol-4-yl)glycerol 3-phosphate. N-(5'-Phospho-D-1'-ribulosylformimino)-5-amino-1-(5''-phospho-D-ribosyl)-4-imidazolecarboxamide + L-Glutamine <=> D-erythro-1-(Imidazol-4-yl)glycerol 3-phosphate + 1-(5'-Phosphoribosyl)-5-amino-4-imidazolecarboxamide + L-Glutamate (R04558, EC 4.3.2.10). Catalysed by imidazole glycerol-phosphate synthase subunit HisF: hisF (R6Y96_04190); imidazole glycerol-phosphate synthase subunit HisH: hisH (R6Y96_09250).
Step 6: D-erythro-1-(Imidazol-4-yl)glycerol 3-phosphate <=> 3-(Imidazol-4-yl)-2-oxopropyl phosphate. D-erythro-1-(Imidazol-4-yl)glycerol 3-phosphate <=> 3-(Imidazol-4-yl)-2-oxopropyl phosphate + H2O (R03457, EC 4.2.1.19). Catalysed by imidazoleglycerol-phosphate dehydratase: hisB (R6Y96_04745).
Step 7: 3-(Imidazol-4-yl)-2-oxopropyl phosphate <=> L-Histidinol phosphate. L-Histidinol phosphate + 2-Oxoglutarate <=> 3-(Imidazol-4-yl)-2-oxopropyl phosphate + L-Glutamate (R03243, EC 2.6.1.9). Catalysed by histidinol-phosphate aminotransferase: hisC (R6Y96_09985).
Step 8: L-Histidinol phosphate <=> L-Histidinol. Reaction R03013. No gene is listed for this step.
Step 9: L-Histidinol <=> L-Histidinal. L-Histidinol + NAD+ <=> L-Histidinal + NADH + H+ (R03012, EC 1.1.1.23). Catalysed by histidinol dehydrogenase: hisD (R6Y96_04200).
Step 10: L-Histidinal <=> L-Histidine. L-Histidinal + H2O + NAD+ <=> L-Histidine + NADH + H+ (R01163, EC 1.1.1.23). Catalysed by histidinol dehydrogenase: hisD.

## Reaction sequence 9 (genes listed for only part of it)
Step 1: L-Glutamate <=> L-Glutamyl-tRNA(Glu). tRNA(Glu) + L-Glutamate + ATP <=> L-Glutamyl-tRNA(Glu) + Diphosphate + AMP (R05578, EC 6.1.1.17). Catalysed by glutamyl-tRNA synthetase: R6Y96_08765.
Step 2: L-Glutamyl-tRNA(Glu) <=> (S)-4-Amino-5-oxopentanoate. L-Glutamyl-tRNA(Glu) + NADPH + H+ <=> (S)-4-Amino-5-oxopentanoate + tRNA(Glu) + NADP+ (R04109, EC 1.2.1.70). Catalysed by glutamyl-tRNA reductase: hemA (R6Y96_07310).
Step 3: (S)-4-Amino-5-oxopentanoate <=> 5-Aminolevulinate. 5-Aminolevulinate <=> (S)-4-Amino-5-oxopentanoate (R02272, EC 5.4.3.8). Catalysed by glutamate-1-semialdehyde 2,1-aminomutase: hemL (R6Y96_07300).
Step 4: 5-Aminolevulinate <=> Porphobilinogen. 2 5-Aminolevulinate <=> Porphobilinogen + 2 H2O (R00036, EC 4.2.1.24). Catalysed by porphobilinogen synthase: hemB (R6Y96_07305).
Step 5: Porphobilinogen <=> Hydroxymethylbilane. 4 Porphobilinogen + H2O <=> Hydroxymethylbilane + 4 Ammonia (R00084, EC 2.5.1.61). Catalysed by hydroxymethylbilane synthase: hemC (R6Y96_07295).
Step 6: Hydroxymethylbilane <=> Uroporphyrinogen III. Hydroxymethylbilane <=> Uroporphyrinogen III + H2O (R03165, EC 4.2.1.75). Catalysed by uroporphyrinogen-III synthase: R6Y96_10330.
Step 7: Uroporphyrinogen III <=> Coproporphyrinogen III. Reaction R03197. No gene is listed for this step.
Step 8: Coproporphyrinogen III <=> Protoporphyrinogen IX. Reaction R03220 or R06895. No gene is listed for this step.
Step 9: Protoporphyrinogen IX <=> Protoporphyrin. Protoporphyrinogen IX + 3 Quinone <=> Protoporphyrin + 3 Hydroquinone (R09489, EC 1.3.5.3). Catalysed by menaquinone-dependent protoporphyrinogen oxidase: R6Y96_08775.
Step 10: Protoporphyrin <=> Heme. Reaction R00310. No gene is listed for this step.

## Reaction sequence 10 (genes listed for only part of it)
Step 1: L-Glutamyl-tRNA(Glu) <=> (S)-4-Amino-5-oxopentanoate. Reaction R04109 (hemA), as in step 2 of reaction sequence 9.
Step 2: (S)-4-Amino-5-oxopentanoate <=> 5-Aminolevulinate. Reaction R02272 (hemL), as in step 3 of reaction sequence 9.
Step 3: 5-Aminolevulinate <=> Porphobilinogen. Reaction R00036 (hemB), as in step 4 of reaction sequence 9.
Step 4: Porphobilinogen <=> Hydroxymethylbilane. Reaction R00084 (hemC), as in step 5 of reaction sequence 9.
Step 5: Hydroxymethylbilane <=> Uroporphyrinogen III. Reaction R03165 (R6Y96_10330), as in step 6 of reaction sequence 9.
Step 6: Uroporphyrinogen III <=> Precorrin 2. 2 S-Adenosyl-L-methionine + Uroporphyrinogen III <=> 2 S-Adenosyl-L-homocysteine + Precorrin 2 (R03194, EC 2.1.1.107). Catalysed by uroporphyrin-III C-methyltransferase: cobA (R6Y96_07290).
Step 7: Precorrin 2 <=> Sirohydrochlorin. Precorrin 2 + NAD+ <=> Sirohydrochlorin + NADH + H+ (R03947, EC 1.3.1.76). Catalysed by precorrin-2 dehydrogenase: R6Y96_07315.
Step 8: Sirohydrochlorin <=> Siroheme. Reaction R02864. No gene is listed for this step.

## Reaction sequence 11 (genes listed for only part of it)
Step 1: L-Aspartate <=> 4-Phospho-L-aspartate. Reaction R00480 (R6Y96_01285), as in step 1 of reaction sequence 2.
Step 2: 4-Phospho-L-aspartate <=> L-Aspartate 4-semialdehyde. Reaction R02291 (asd), as in step 2 of reaction sequence 2.
Step 3: L-Aspartate 4-semialdehyde <=> L-Homoserine. L-Homoserine + NAD+ <=> L-Aspartate 4-semialdehyde + NADH + H+ (R01773, EC 1.1.1.3). Catalysed by homoserine dehydrogenase: R6Y96_07350. Alternatively: L-Homoserine + NADP+ <=> L-Aspartate 4-semialdehyde + NADPH + H+ (R01775, EC 1.1.1.3). Catalysed by homoserine dehydrogenase: R6Y96_07350.
Step 4: L-Homoserine <=> O-Phospho-L-homoserine. Reaction R01771. No gene is listed for this step.
Step 5: O-Phospho-L-homoserine <=> L-Threonine. O-Phospho-L-homoserine + H2O <=> L-Threonine + Orthophosphate (R01466, EC 4.2.3.1). Catalysed by threonine synthase: thrC (R6Y96_09400).

## Reaction sequence 12 (genes listed for only part of it)
Step 1: Ammonia <=> L-Glutamine. ATP + L-Glutamate + Ammonia <=> ADP + Orthophosphate + L-Glutamine (R00253, EC 6.3.1.2). Catalysed by glutamine synthetase: R6Y96_01345, glnA (R6Y96_01960).
Step 2: L-Glutamine <=> Carbamoyl phosphate. 2 ATP + L-Glutamine + HCO3- + H2O <=> 2 ADP + Orthophosphate + L-Glutamate + Carbamoyl phosphate (R00575, EC 6.3.5.5). Catalysed by carbamoyl-phosphate synthase large subunit: carB (R6Y96_07260); carbamoyl-phosphate synthase small subunit: carA (R6Y96_07265).
Step 3: Carbamoyl phosphate <=> L-Citrulline. Carbamoyl phosphate + L-Ornithine <=> Orthophosphate + L-Citrulline (R01398, EC 2.1.3.3). Catalysed by ornithine carbamoyltransferase: argF (R6Y96_08365).
Step 4: L-Citrulline <=> N-(L-Arginino)succinate. ATP + L-Citrulline + L-Aspartate <=> AMP + Diphosphate + N-(L-Arginino)succinate (R01954, EC 6.3.4.5). Catalysed by argininosuccinate synthase: R6Y96_08345.
Step 5: N-(L-Arginino)succinate <=> L-Arginine. N-(L-Arginino)succinate <=> Fumarate + L-Arginine (R01086, EC 4.3.2.1). Catalysed by argininosuccinate lyase: argH (R6Y96_04660).
Step 6: L-Arginine <=> CO2 + Ammonia. Reaction R13308. No gene is listed for this step.

## Reaction sequence 13 (genes listed for only part of it)
Step 1: Phosphoenolpyruvate + D-Erythrose 4-phosphate <=> 2-Dehydro-3-deoxy-D-arabino-heptonate 7-phosphate. Reaction R01826. No gene is listed for this step.
Step 2: 2-Dehydro-3-deoxy-D-arabino-heptonate 7-phosphate <=> 3-Dehydroquinate. Reaction R03083. No gene is listed for this step.
Step 3: 3-Dehydroquinate <=> 3-Dehydroshikimate. 3-Dehydroquinate <=> 3-Dehydroshikimate + H2O (R03084, EC 4.2.1.10). Catalysed by 3-dehydroquinate dehydratase I: R6Y96_03065.
Step 4: 3-Dehydroshikimate <=> Shikimate. Reaction R02413. No gene is listed for this step.
Step 5: Shikimate <=> Shikimate 3-phosphate. ATP + Shikimate <=> ADP + Shikimate 3-phosphate (R02412, EC 2.7.1.71). Catalysed by shikimate kinase: R6Y96_06845.
Step 6: Shikimate 3-phosphate <=> 5-O-(1-Carboxyvinyl)-3-phosphoshikimate. Phosphoenolpyruvate + Shikimate 3-phosphate <=> Orthophosphate + 5-O-(1-Carboxyvinyl)-3-phosphoshikimate (R03460, EC 2.5.1.19). Catalysed by 3-phosphoshikimate 1-carboxyvinyltransferase: aroA (R6Y96_03080).
Step 7: 5-O-(1-Carboxyvinyl)-3-phosphoshikimate <=> Chorismate. 5-O-(1-Carboxyvinyl)-3-phosphoshikimate <=> Chorismate + Orthophosphate (R01714, EC 4.2.3.5). Catalysed by chorismate synthase: R6Y96_03070.

## Reaction sequence 14
Step 1: Chorismate <=> Prephenate (R01715, EC 5.4.99.5). Catalysed by chorismate mutase: R6Y96_00750.
Step 2: Prephenate <=> Phenylpyruvate. Prephenate <=> Phenylpyruvate + H2O + CO2 (R01373, EC 4.2.1.51). Catalysed by prephenate dehydratase: R6Y96_03085.
Step 3: Phenylpyruvate <=> L-Phenylalanine. L-Phenylalanine + 2-Oxoglutarate <=> Phenylpyruvate + L-Glutamate (R00694, EC 2.6.1.1, 2.6.1.9). Catalysed by aspartate aminotransferase: R6Y96_01190, R6Y96_07540; histidinol-phosphate aminotransferase: hisC.

## Further reactions
- D-Ribulose 1,5-bisphosphate <=> 2-Phosphoglycolate + 3-Phospho-D-glycerate. D-Ribulose 1,5-bisphosphate + Oxygen <=> 3-Phospho-D-glycerate + 2-Phosphoglycolate (R03140, EC 4.1.1.39). Catalysed by ribulose-bisphosphate carboxylase large chain: rbcL (R6Y96_06575).
- 2-Phosphoglycolate <=> Glycolate. 2-Phosphoglycolate + H2O <=> Glycolate + Orthophosphate (R01334, EC 3.1.3.18). Catalysed by phosphoglycolate phosphatase: R6Y96_09925.
- Glyoxylate + L-Glutamate <=> 2-Oxoglutarate + Glycine. Glycine + 2-Oxoglutarate <=> Glyoxylate + L-Glutamate (R00372, EC 2.6.1.-). Catalysed by 2-aminoadipate transaminase: R6Y96_04615.
- Glycine <=> L-Serine. 5,10-Methylenetetrahydrofolate + Glycine + H2O <=> Tetrahydrofolate + L-Serine (R00945, EC 2.1.2.1). Catalysed by glycine hydroxymethyltransferase: glyA (R6Y96_08845).
- Glycine <=> Ammonia. Glycine + Tetrahydrofolate + NAD+ <=> 5,10-Methylenetetrahydrofolate + Ammonia + CO2 + NADH + H+ (R01221, EC 1.4.1.27). Catalysed by dihydrolipoyl dehydrogenase: R6Y96_10150.
- D-Ribulose 5-phosphate <=> L-3,4-Dihydroxybutan-2-one 4-phosphate. D-Ribulose 5-phosphate <=> L-3,4-Dihydroxybutan-2-one 4-phosphate + Formate (R07281, EC 4.1.99.12). Catalysed by 3,4-dihydroxy 2-butanone 4-phosphate synthase: ribB (R6Y96_01540).
- 5-Amino-6-(1-D-ribitylamino)uracil + L-3,4-Dihydroxybutan-2-one 4-phosphate <=> 6,7-Dimethyl-8-(D-ribityl)lumazine. 5-Amino-6-(1-D-ribitylamino)uracil + L-3,4-Dihydroxybutan-2-one 4-phosphate <=> 6,7-Dimethyl-8-(D-ribityl)lumazine + 2 H2O + Orthophosphate (R04457, EC 2.5.1.78). Catalysed by 6,7-dimethyl-8-ribityllumazine synthase: ribH (R6Y96_01195).
- 6,7-Dimethyl-8-(D-ribityl)lumazine <=> Riboflavin. 2 6,7-Dimethyl-8-(D-ribityl)lumazine <=> Riboflavin + 5-Amino-6-(1-D-ribitylamino)uracil (R00066, EC 2.5.1.9). Catalysed by riboflavin synthase: ribC (R6Y96_01200).
- FMN <=> FAD. ATP + FMN <=> Diphosphate + FAD (R00161, EC 2.7.7.2). Catalysed by FAD synthetase: R6Y96_01370.
- 4-Hydroxy-3-polyprenylbenzoate <=> 2-Polyprenylphenol. 2-Polyprenylphenol + CO2 <=> 4-Hydroxy-3-polyprenylbenzoate (R04985, EC 4.1.1.98). Catalysed by flavin prenyltransferase: R6Y96_01575.
- D-Fructose 6-phosphate <=> D-Mannose 6-phosphate. D-Mannose 6-phosphate <=> D-Fructose 6-phosphate (R00772, EC 5.3.1.8). Catalysed by mannose-1-phosphate guanylyltransferase / mannose-6-phosphate isomerase: R6Y96_06250.
- D-Mannose 6-phosphate <=> D-Mannose 1-phosphate (R01818, EC 5.4.2.8). Catalysed by phosphomannomutase / phosphoglucomutase: glmM (R6Y96_06225).
- D-Mannose 1-phosphate <=> GDP-mannose. GTP + D-Mannose 1-phosphate <=> Diphosphate + GDP-mannose (R00885, EC 2.7.7.13). Catalysed by mannose-1-phosphate guanylyltransferase: R6Y96_00335; mannose-1-phosphate guanylyltransferase / mannose-6-phosphate isomerase: R6Y96_06250.
- Indoleglycerol phosphate <=> Indole. Indoleglycerol phosphate <=> Indole + D-Glyceraldehyde 3-phosphate (R02340, EC 4.2.1.20). Catalysed by tryptophan synthase alpha chain: trpA; tryptophan synthase beta chain: trpB; tryptophan synthase beta chain: R6Y96_01155.

Name of this pathway: Biosynthesis of secondary metabolites - Methanoculleus receptaculi
KEGG pathway mrc01110
Class: Pathway map
